AGORA2 Escherichia coli PA25: Others
Organism: Escherichia coli PA25
4 reactions and 4 genes.

reaction | equation | compartment | EC | gene rule | PMID
CRNCDH: Carnityl-CoA dehydratse | L-Carnitinyl-CoA <-> crotonobetainyl-CoA + H2O | cytosol | 4.2.1.149 | ECPA25_RS00805 | -
DHBS: 2,3-dihydroxybenzoate adenylate synthase | 2,3-Dihydroxybenzoate + ATP + H+ -> (2,3-Dihydroxybenzoyl)adenylate + Diphosphate | cytosol | 2.7.7.58 | ECPA25_RS22840 | -
PRODTHLOX: NADPH protein-disulfide oxidoreductase | NADP+ + Protein dithiol <-> H+ + NADPH + Protein disulfide | cytosol | - | ECPA25_RS02190 | -
TRDOXOX: Peptide-methionine thioredoxin-disulfide S-oxidoreductase | H2O + Peptide-L-methionine + Oxidized thioredoxin <-> Peptide-L-methionine (R)-S-oxide + Reduced thioredoxin | cytosol | - | ECPA25_RS15090 | -